A KEGG organism pathway
Organism: Novosphingobium sp. THN1 (Prokaryotes > Bacteria > Alphaproteobacteria > Novosphingobium)
The steps and any description are KEGG's general ones. This genome's genes are matched to them by orthology.
Only part of this genome's gene assignments is listed here. (part 2 of 2)

Further reactions:
  (S)-4-Amino-5-oxopentanoate <=> 5-Aminolevulinate. 5-Aminolevulinate <=> (S)-4-Amino-5-oxopentanoate (R02272, EC 5.4.3.8). Catalysed by glutamate-1-semialdehyde 2,1-aminomutase: C7W88_16080.
  Porphobilinogen <=> Hydroxymethylbilane. 4 Porphobilinogen + H2O <=> Hydroxymethylbilane + 4 Ammonia (R00084, EC 2.5.1.61). Catalysed by hydroxymethylbilane synthase: C7W88_02855.
  Hydroxymethylbilane <=> Uroporphyrinogen III. Hydroxymethylbilane <=> Uroporphyrinogen III + H2O (R03165, EC 4.2.1.75). Catalysed by uroporphyrinogen-III synthase: C7W88_02860.
  Uroporphyrinogen III <=> Precorrin 2. 2 S-Adenosyl-L-methionine + Uroporphyrinogen III <=> 2 S-Adenosyl-L-homocysteine + Precorrin 2 (R03194, EC 2.1.1.107). Catalysed by uroporphyrin-III C-methyltransferase / precorrin-2 dehydrogenase / sirohydrochlorin ferrochelatase: C7W88_03330; uroporphyrin-III C-methyltransferase: cobA (C7W88_15165), cobA (C7W88_17785).
  Precorrin 2 <=> Sirohydrochlorin. Precorrin 2 + NAD+ <=> Sirohydrochlorin + NADH + H+ (R03947, EC 1.3.1.76). Catalysed by uroporphyrin-III C-methyltransferase / precorrin-2 dehydrogenase / sirohydrochlorin ferrochelatase: C7W88_03330.
  Isocitrate <=> Glyoxylate. Isocitrate <=> Succinate + Glyoxylate (R00479, EC 4.1.3.1). Catalysed by isocitrate/methylisocitrate lyase: C7W88_00955.
  3-Phospho-D-glycerate <=> 3-Phosphonooxypyruvate. 3-Phospho-D-glycerate + NAD+ <=> 3-Phosphonooxypyruvate + NADH + H+ (R01513, EC 1.1.1.95). Catalysed by D-3-phosphoglycerate dehydrogenase / 2-oxoglutarate reductase: C7W88_03360.
  D-Ribose 5-phosphate <=> 5-Phospho-alpha-D-ribose 1-diphosphate. ATP + D-Ribose 5-phosphate <=> AMP + 5-Phospho-alpha-D-ribose 1-diphosphate (R01049, EC 2.7.6.1). Catalysed by ribose-phosphate pyrophosphokinase: C7W88_01245.
  Hydrogen sulfide + O-Acetyl-L-serine <=> Acetate + L-Cysteine. O-Acetyl-L-serine + Hydrogen sulfide <=> L-Cysteine + Acetate (R00897, EC 2.5.1.47). Catalysed by cysteine synthase: C7W88_09735.
  L-Serine <=> 5,10-Methylenetetrahydromethanopterin. L-Serine + 5,6,7,8-Tetrahydromethanopterin <=> 5,10-Methylenetetrahydromethanopterin + Glycine + H2O (R09099, EC 2.1.2.1). Catalysed by glycine hydroxymethyltransferase: glyA.
  2-Phospho-D-glycerate <=> 3-Phospho-D-glycerate (R01518, EC 5.4.2.11). Catalysed by 2,3-bisphosphoglycerate-dependent phosphoglycerate mutase: C7W88_04085.
  alpha-D-Glucose 6-phosphate <=> beta-D-Fructose 6-phosphate (R02740, EC 5.3.1.9). Catalysed by glucose-6-phosphate isomerase: C7W88_11845.
  Toluate <=> cis-1,2-Dihydroxy-4-methylcyclohexa-3,5-diene-1-carboxylate. Toluate + Oxygen + NADPH + H+ <=> cis-1,2-Dihydroxy-4-methylcyclohexa-3,5-diene-1-carboxylate + NADP+ (R05291, EC 1.14.12.-). Catalysed by benzoate/toluate 1,2-dioxygenase subunit alpha: C7W88_11110.
  4-Maleylacetoacetate <=> 4-Fumarylacetoacetate (R03181, EC 5.2.1.2). Catalysed by maleylacetoacetate isomerase: maiA (C7W88_08165), maiA (C7W88_16480).
  2,5-Dihydroxybenzoate <=> Maleylpyruvate. 2,5-Dihydroxybenzoate + Oxygen <=> Maleylpyruvate (R02656, EC 1.13.11.4). Catalysed by gentisate 1,2-dioxygenase: C7W88_16285.
  3-Fumarylpyruvate <=> Fumarate + Pyruvate. 3-Fumarylpyruvate + H2O <=> Fumarate + Pyruvate (R01085, EC 3.7.1.20). Catalysed by fumarylpyruvate hydrolase: C7W88_16295.
  3,4-Dihydroxybenzoate <=> 4-Carboxy-2-hydroxymuconate semialdehyde. 3,4-Dihydroxybenzoate + Oxygen <=> 4-Carboxy-2-hydroxymuconate semialdehyde (R01632, EC 1.13.11.8). Catalysed by protocatechuate 4,5-dioxygenase, alpha chain: ligA (C7W88_02270), C7W88_08695; protocatechuate 4,5-dioxygenase, beta chain: C7W88_02265, C7W88_08690.
  Formate <=> CO2. Formate + NAD+ <=> H+ + CO2 + NADH (R00519, EC 1.17.1.9). Catalysed by formate dehydrogenase major subunit: C7W88_21140; formate dehydrogenase iron-sulfur subunit: C7W88_21130; formate dehydrogenase subunit delta: C7W88_21145; formate dehydrogenase subunit gamma: C7W88_21125.
  Benzoate <=> (1R,6S)-1,6-Dihydroxycyclohexa-2,4-diene-1-carboxylate. Benzoate + NADPH + H+ + Oxygen <=> (1R,6S)-1,6-Dihydroxycyclohexa-2,4-diene-1-carboxylate + NADP+ (R05622, EC 1.14.12.10). Catalysed by benzoate/toluate 1,2-dioxygenase subunit alpha: C7W88_11110.
  Methylamine <=> Formaldehyde. Methylamine + H2O + 2 Amicyanin <=> Formaldehyde + Ammonia + 2 Reduced amicyanin + 2 H+ (R00606, EC 1.4.9.1). Catalysed by quinohemoprotein amine dehydrogenase: peaA (C7W88_08020); methylamine dehydrogenase light chain: C7W88_11150, C7W88_11330; methylamine dehydrogenase heavy chain: C7W88_11135, C7W88_11315.
  S-(Hydroxymethyl)glutathione <=> S-Formylglutathione. S-(Hydroxymethyl)glutathione + NAD+ <=> S-Formylglutathione + NADH + H+ (R06983, EC 1.1.1.284). Catalysed by S-(hydroxymethyl)glutathione dehydrogenase / alcohol dehydrogenase: C7W88_01120, C7W88_08600, C7W88_20705.
  S-Formylglutathione <=> Formate. S-Formylglutathione + H2O <=> Formate + Glutathione (R00527, EC 3.1.2.12). Catalysed by S-formylglutathione hydrolase: fghA (C7W88_07370), fghA (C7W88_16100).
  3-Hydroxybenzaldehyde <=> 3-Hydroxybenzoate. 3-Hydroxybenzaldehyde + NAD+ + H2O <=> 3-Hydroxybenzoate + NADH + H+ (R07667, EC 1.2.1.28). Catalysed by benzaldehyde dehydrogenase (NAD): C7W88_11055.
  4-Cresol <=> 4-Hydroxybenzaldehyde. 4-Cresol + 4 Oxidized azurin + H2O <=> 4-Hydroxybenzaldehyde + 4 Reduced azurin + 4 H+ (R02675, EC 1.17.9.1). Catalysed by 4-cresol dehydrogenase (hydroxylating) flavoprotein subunit: C7W88_02235, C7W88_07630, C7W88_19365.
  4-Hydroxybenzaldehyde <=> 4-Hydroxybenzoate. 4-Hydroxybenzaldehyde + NAD+ + H2O <=> 4-Hydroxybenzoate + NADH + H+ (R01293, EC 1.2.1.28). Catalysed by benzaldehyde dehydrogenase (NAD): C7W88_11055.
  2-Dehydro-3-deoxy-D-gluconate <=> (4S)-4,6-Dihydroxy-2,5-dioxohexanoate. 2-Dehydro-3-deoxy-D-gluconate + NAD+ <=> (4S)-4,6-Dihydroxy-2,5-dioxohexanoate + NADH + H+ (R01542, EC 1.1.1.127). Catalysed by 2-dehydro-3-deoxy-D-gluconate 5-dehydrogenase: kduD (C7W88_18360).
  L-Aspartate 4-semialdehyde <=> (2S,4S)-4-Hydroxy-2,3,4,5-tetrahydrodipicolinate. L-Aspartate 4-semialdehyde + Pyruvate <=> (2S,4S)-4-Hydroxy-2,3,4,5-tetrahydrodipicolinate + H2O (R10147, EC 4.3.3.7). Catalysed by 4-hydroxy-tetrahydrodipicolinate synthase: C7W88_10675.
  2-Hydroxy-5-carboxymethylmuconate semialdehyde <=> 5-Carboxymethyl-2-hydroxymuconate. 2-Hydroxy-5-carboxymethylmuconate semialdehyde + NADP+ + H2O <=> 5-Carboxymethyl-2-hydroxymuconate + NADPH + H+ (R04419, EC 1.1.1.312). Catalysed by 2-hydroxy-4-carboxymuconate semialdehyde hemiacetal dehydrogenase: C7W88_02260.
  3-Hydroxypimeloyl-CoA <=> 3-Oxopimeloyl-CoA. 3-Hydroxypimeloyl-CoA + NAD+ <=> 3-Oxopimeloyl-CoA + NADH + H+ (R05305, EC 1.1.1.35). Catalysed by 3-hydroxyacyl-CoA dehydrogenase: C7W88_08575.
  Xanthine <=> Urate. Xanthine + NAD+ + H2O <=> Urate + NADH + H+ (R02103, EC 1.17.1.4). Catalysed by xanthine dehydrogenase YagR molybdenum-binding subunit: C7W88_18495.
  Ammonia <=> L-Glutamine. ATP + L-Glutamate + Ammonia <=> ADP + Orthophosphate + L-Glutamine (R00253, EC 6.3.1.2). Catalysed by glutamine synthetase: glnA (C7W88_09660).
  Acrylic acid <=> Propenoyl-CoA. Acetyl-CoA + Acrylic acid <=> Acetate + Propenoyl-CoA (R05509, EC 2.8.3.12). Catalysed by glutaconate CoA-transferase, subunit B: C7W88_20760.
  3'-Phosphoadenylyl sulfate <=> Adenylyl sulfate. 3'-Phosphoadenylyl sulfate + H2O <=> Adenylyl sulfate + Orthophosphate (R00508, EC 3.1.3.7). Catalysed by 3'(2'), 5'-bisphosphate nucleotidase: C7W88_20975.
  O-Succinyl-L-homoserine + Hydrogen sulfide <=> L-Homocysteine + Succinate (R01288, EC 2.5.1.-). Catalysed by O-succinylhomoserine sulfhydrylase: C7W88_03275.
  Thiosulfate <=> Sulfite. Thiosulfate + Cyanide ion <=> Sulfite + Thiocyanate (R01931, EC 2.8.1.1). Catalysed by thiosulfate/3-mercaptopyruvate sulfurtransferase: C7W88_15150.
  Parapyruvate <=> Pyruvate. Parapyruvate <=> 2 Pyruvate (R00008, EC 4.1.3.17). Catalysed by 4-hydroxy-4-methyl-2-oxoglutarate aldolase: ligK (C7W88_02290).
  D-Glucose 1-phosphate <=> UDP-glucose. UTP + D-Glucose 1-phosphate <=> Diphosphate + UDP-glucose (R00289, EC 2.7.7.9). Catalysed by UTP--glucose-1-phosphate uridylyltransferase: galU (C7W88_17340).
  UDP-glucose <=> UDP-glucuronate. UDP-glucose + H2O + 2 NAD+ <=> UDP-glucuronate + 2 NADH + 2 H+ (R00286, EC 1.1.1.22). Catalysed by UDPglucose 6-dehydrogenase: C7W88_04035.
  4-Carboxy-4-hydroxy-2-oxoadipate <=> Pyruvate + Oxaloacetate. 4-Carboxy-4-hydroxy-2-oxoadipate <=> Oxaloacetate + Pyruvate (R00350, EC 4.1.3.17). Catalysed by 4-hydroxy-4-methyl-2-oxoglutarate aldolase: ligK.
  O-Phospho-L-serine <=> L-Serine. O-Phospho-L-serine + H2O <=> L-Serine + Orthophosphate (R00582, EC 3.1.3.3). Catalysed by phosphoserine phosphatase: serB (C7W88_14265).
  Ethanol <=> Acetaldehyde. Ethanol + NAD+ <=> Acetaldehyde + NADH + H+ (R00754, EC 1.1.1.1). Catalysed by S-(hydroxymethyl)glutathione dehydrogenase / alcohol dehydrogenase: C7W88_01120, C7W88_08600, C7W88_20705.
  D-Fructose 1-phosphate <=> Glycerone phosphate. D-Fructose 1-phosphate <=> Glycerone phosphate + D-Glyceraldehyde (R02568, EC 4.1.2.13). Catalysed by fructose-bisphosphate aldolase, class I: C7W88_13175.
  alpha-D-Glucose <=> beta-D-Glucose (R01602, EC 5.1.3.3). Catalysed by aldose 1-epimerase: C7W88_19935, C7W88_21250.
  D-Glucose 1-phosphate <=> alpha-D-Glucose 6-phosphate (R00959, EC 5.4.2.2). Catalysed by phosphoglucomutase: C7W88_11000.
  Butanal <=> Butanoyl-CoA. Butanal + CoA + NAD+ <=> Butanoyl-CoA + NADH + H+ (R01172, EC 1.2.1.10). Catalysed by acetaldehyde dehydrogenase: C7W88_20920.
  2,4,6/3,5-Pentahydroxycyclohexanone <=> 3D-3,5/4-Trihydroxycyclohexane-1,2-dione. 2,4,6/3,5-Pentahydroxycyclohexanone <=> 3D-3,5/4-Trihydroxycyclohexane-1,2-dione + H2O (R02782, EC 4.2.1.44). Catalysed by inosose dehydratase: C7W88_00690.
  D-Glucuronate <=> D-Fructuronate (R01482, EC 5.3.1.12). Catalysed by glucuronate isomerase: C7W88_18400, C7W88_19600.
  Pyridoxamine <=> Pyridoxal. Pyridoxamine + H2O + Oxygen <=> Pyridoxal + Ammonia + Hydrogen peroxide (R01710, EC 1.4.3.5). Catalysed by pyridoxamine 5'-phosphate oxidase: pdxH (C7W88_05905), C7W88_14755.
  Pyridoxine <=> Pyridoxal. Pyridoxine + Oxygen <=> Pyridoxal + Hydrogen peroxide (R01711, EC 1.4.3.5). Catalysed by pyridoxamine 5'-phosphate oxidase: pdxH, C7W88_14755.
  L-Homoserine <=> O-Phospho-L-homoserine. ATP + L-Homoserine <=> ADP + O-Phospho-L-homoserine (R01771, EC 2.7.1.39). Catalysed by homoserine kinase type II: thrB (C7W88_09535).
  O-Phospho-L-homoserine <=> L-Threonine. O-Phospho-L-homoserine + H2O <=> L-Threonine + Orthophosphate (R01466, EC 4.2.3.1). Catalysed by threonine synthase: C7W88_01490.
  L-Threonine <=> Glycine. L-Threonine <=> Glycine + Acetaldehyde (R00751, EC 4.1.2.48). Catalysed by threonine aldolase: C7W88_04110.
  L-Homoserine <=> L-Aspartate 4-semialdehyde. L-Homoserine + NAD+ <=> L-Aspartate 4-semialdehyde + NADH + H+ (R01773, EC 1.1.1.3). Catalysed by homoserine dehydrogenase: C7W88_06045.
  L-Homoserine <=> L-Aspartate 4-semialdehyde. L-Homoserine + NADP+ <=> L-Aspartate 4-semialdehyde + NADPH + H+ (R01775, EC 1.1.1.3). Catalysed by homoserine dehydrogenase: C7W88_06045.
  Testosterone <=> Androstenedione. Testosterone + NAD+ <=> Androstenedione + NADH + H+ (R01836, EC 1.1.1.51). Catalysed by 3(or 17)beta-hydroxysteroid dehydrogenase: C7W88_19500, C7W88_19950.
  Androstenedione <=> Androsta-1,4-diene-3,17-dione. Androstenedione + Acceptor <=> Androsta-1,4-diene-3,17-dione + Reduced acceptor (R09884, EC 1.3.99.4). Catalysed by 3-oxosteroid 1-dehydrogenase: C7W88_10820, C7W88_19740, C7W88_20255.
  Androsta-1,4-diene-3,17-dione <=> 9alpha-Hydroxyandrosta-1,4-diene-3,17-dione. Androsta-1,4-diene-3,17-dione + 2 Reduced ferredoxin + 2 H+ + Oxygen <=> 9alpha-Hydroxyandrosta-1,4-diene-3,17-dione + 2 Oxidized ferredoxin + H2O (R09860, EC 1.14.15.30). Catalysed by 3-ketosteroid 9alpha-monooxygenase subunit A: C7W88_20195, C7W88_20485, C7W88_20690.
  3-Hydroxy-9,10-secoandrosta-1,3,5(10)-triene-9,17-dione <=> 3,4-Dihydroxy-9,10-secoandrosta-1,3,5(10)-triene-9,17-dione. 3-Hydroxy-9,10-secoandrosta-1,3,5(10)-triene-9,17-dione + Reduced FMN + Oxygen <=> 3,4-Dihydroxy-9,10-secoandrosta-1,3,5(10)-triene-9,17-dione + FMN + H2O (R09819, EC 1.14.14.12). Catalysed by 3-hydroxy-9,10-secoandrosta-1,3,5(10)-triene-9,17-dione monooxygenase: C7W88_20545, C7W88_20685.
  3,4-Dihydroxy-9,10-secoandrosta-1,3,5(10)-triene-9,17-dione <=> 3-Hydroxy-5,9,17-trioxo-4,5:9,10-disecoandrosta-1(10),2-dien-4-oate. 3,4-Dihydroxy-9,10-secoandrosta-1,3,5(10)-triene-9,17-dione + Oxygen <=> 3-Hydroxy-5,9,17-trioxo-4,5:9,10-disecoandrosta-1(10),2-dien-4-oate (R04597, EC 1.13.11.25). Catalysed by 3,4-dihydroxy-9,10-secoandrosta-1,3,5(10)-triene-9,17-dione 4,5-dioxygenase: C7W88_20680, C7W88_20750.
  Links 3-Hydroxy-5,9,17-trioxo-4,5:9,10-disecoandrosta-1(10),2-dien-4-oate and 3-[(3aS,4S,7aS)-7a-Methyl-1,5-dioxo-octahydro-1H-inden-4-yl]propanoate. 3-Hydroxy-5,9,17-trioxo-4,5:9,10-disecoandrosta-1(10),2-dien-4-oate + H2O <=> 3-[(3aS,4S,7aS)-7a-Methyl-1,5-dioxo-octahydro-1H-inden-4-yl]propanoate + (2Z,4Z)-2-Hydroxyhexa-2,4-dienoate (R09883, EC 3.7.1.17). Catalysed by 4,5:9,10-diseco-3-hydroxy-5,9,17-trioxoandrosta-1(10),2-diene-4-oate hydrolase: C7W88_20930.
  3-[(3aS,4S,7aS)-7a-Methyl-1,5-dioxo-octahydro-1H-inden-4-yl]propanoate <=> 3-[(3aS,4S,7aS)-7a-Methyl-1,5-dioxo-octahydro-1H-inden-4-yl]propanoyl-CoA. ATP + 3-[(3aS,4S,7aS)-7a-Methyl-1,5-dioxo-octahydro-1H-inden-4-yl]propanoate + CoA <=> AMP + Diphosphate + 3-[(3aS,4S,7aS)-7a-Methyl-1,5-dioxo-octahydro-1H-inden-4-yl]propanoyl-CoA (R10769, EC 6.2.1.41). Catalysed by HIP---CoA ligase: C7W88_20835.
  Testosterone <=> Androstenedione. Testosterone + NADP+ <=> Androstenedione + NADPH + H+ (R01838, EC 1.1.1.51). Catalysed by 3(or 17)beta-hydroxysteroid dehydrogenase: C7W88_19500, C7W88_19950.
  Pectin <=> Pectate. Pectin + n H2O <=> n Methanol + Pectate (R02362, EC 3.1.1.11). Catalysed by pectinesterase: C7W88_18410.
  D-Mannonate <=> D-Fructuronate. D-Mannonate + NAD+ <=> D-Fructuronate + NADH + H+ (R02454, EC 1.1.1.57). Catalysed by fructuronate reductase: C7W88_18405, C7W88_19605.
  (4R,7R)-4-Isopropenyl-7-methyl-2-oxo-oxepanone <=> (3R)-6-Hydroxy-3-isopropenyl-heptanoate. (4R,7R)-4-Isopropenyl-7-methyl-2-oxo-oxepanone + H2O <=> (3R)-6-Hydroxy-3-isopropenyl-heptanoate (R06390, EC 3.1.1.83). Catalysed by epsilon-lactone hydrolase: C7W88_20550.
  epsilon-Caprolactone <=> 6-Hydroxyhexanoic acid. epsilon-Caprolactone + H2O <=> 6-Hydroxyhexanoic acid (R03751, EC 3.1.1.83). Catalysed by epsilon-lactone hydrolase: C7W88_20550.
  N-Succinyl-LL-2,6-diaminoheptanedioate <=> LL-2,6-Diaminoheptanedioate. N-Succinyl-LL-2,6-diaminoheptanedioate + H2O <=> Succinate + LL-2,6-Diaminoheptanedioate (R02734, EC 3.5.1.18). Catalysed by succinyl-diaminopimelate desuccinylase: C7W88_03115.
  meso-2,6-Diaminoheptanedioate <=> L-Lysine. meso-2,6-Diaminoheptanedioate <=> L-Lysine + CO2 (R00451, EC 4.1.1.20). Catalysed by diaminopimelate decarboxylase: lysA (C7W88_03335), C7W88_14665.
  Vanillate <=> 5-Carboxyvanillic acid. 5-Carboxyvanillic acid <=> Vanillate + CO2 (R09278). Catalysed by 5-carboxyvanillate decarboxylase: C7W88_08215.
  Vanillate <=> 3,4-Dihydroxybenzoate. Vanillate + Tetrahydrofolate <=> 3,4-Dihydroxybenzoate + 5-Methyltetrahydrofolate (R10136, EC 2.1.1.341). Catalysed by vanillate/3-O-methylgallate O-demethylase: C7W88_07710.
  D-Allose 6-phosphate <=> D-Allulose 6-phosphate (R09030, EC 5.3.1.6). Catalysed by ribose 5-phosphate isomerase B: rpiB.
  3-Hydroxy-3-(4-methylpent-3-en-1-yl)glutaryl-CoA <=> 7-Methyl-3-oxo-6-octenoyl-CoA. 3-Hydroxy-3-(4-methylpent-3-en-1-yl)glutaryl-CoA <=> 7-Methyl-3-oxo-6-octenoyl-CoA + Acetate (R08090, EC 4.1.3.4). Catalysed by hydroxymethylglutaryl-CoA lyase: C7W88_05215, C7W88_19115.
  (2E)-5-Methylhexa-2,4-dienoyl-CoA <=> 3-Hydroxy-5-methylhex-4-enoyl-CoA. (2E)-5-Methylhexa-2,4-dienoyl-CoA + H2O <=> 3-Hydroxy-5-methylhex-4-enoyl-CoA (R08093, EC 4.2.1.17). Catalysed by enoyl-CoA hydratase: C7W88_08530.
  4-Hydroxyphenylglyoxylate <=> 4-Hydroxybenzaldehyde. 4-Hydroxyphenylglyoxylate <=> 4-Hydroxybenzaldehyde + CO2 (R02672, EC 4.1.1.7). Catalysed by benzoylformate decarboxylase: C7W88_11105.
  2,3,4,5-Tetrahydrodipicolinate <=> (2S,4S)-4-Hydroxy-2,3,4,5-tetrahydrodipicolinate. 2,3,4,5-Tetrahydrodipicolinate + NAD+ + H2O <=> (2S,4S)-4-Hydroxy-2,3,4,5-tetrahydrodipicolinate + NADH + H+ (R04198, EC 1.17.1.8). Catalysed by 4-hydroxy-tetrahydrodipicolinate reductase: C7W88_06105.
  2,3,4,5-Tetrahydrodipicolinate <=> (2S,4S)-4-Hydroxy-2,3,4,5-tetrahydrodipicolinate. 2,3,4,5-Tetrahydrodipicolinate + NADP+ + H2O <=> (2S,4S)-4-Hydroxy-2,3,4,5-tetrahydrodipicolinate + NADPH + H+ (R04199, EC 1.17.1.8). Catalysed by 4-hydroxy-tetrahydrodipicolinate reductase: C7W88_06105.
  Protoanemonin <=> cis-Acetylacrylate. Protoanemonin + H2O <=> cis-Acetylacrylate (R05510, EC 3.1.1.45). Catalysed by carboxymethylenebutenolidase: C7W88_02970, C7W88_05425.
  2-Hydroxy-2-hydropyrone-4,6-dicarboxylate <=> 2-Pyrone-4,6-dicarboxylate. 2-Hydroxy-2-hydropyrone-4,6-dicarboxylate + NAD+ <=> 2-Pyrone-4,6-dicarboxylate + NADH + H+ (R04278, EC 1.1.1.312). Catalysed by 2-hydroxy-4-carboxymuconate semialdehyde hemiacetal dehydrogenase: C7W88_02260.
  2-Hydroxy-2-hydropyrone-4,6-dicarboxylate <=> 2-Pyrone-4,6-dicarboxylate. 2-Hydroxy-2-hydropyrone-4,6-dicarboxylate + NADP+ <=> 2-Pyrone-4,6-dicarboxylate + NADPH + H+ (R04279, EC 1.1.1.312). Catalysed by 2-hydroxy-4-carboxymuconate semialdehyde hemiacetal dehydrogenase: C7W88_02260.
  2,3,4,5-Tetrahydrodipicolinate <=> N-Succinyl-2-L-amino-6-oxoheptanedioate. Succinyl-CoA + 2,3,4,5-Tetrahydrodipicolinate + H2O <=> CoA + N-Succinyl-2-L-amino-6-oxoheptanedioate (R04365, EC 2.3.1.117). Catalysed by 2,3,4,5-tetrahydropyridine-2,6-dicarboxylate N-succinyltransferase: dapD (C7W88_12000).
  N-Succinyl-LL-2,6-diaminoheptanedioate <=> N-Succinyl-2-L-amino-6-oxoheptanedioate. N-Succinyl-LL-2,6-diaminoheptanedioate + 2-Oxoglutarate <=> N-Succinyl-2-L-amino-6-oxoheptanedioate + L-Glutamate (R04475, EC 2.6.1.17). Catalysed by acetylornithine/N-succinyldiaminopimelate aminotransferase: C7W88_02015; N-succinyldiaminopimelate aminotransferase: C7W88_17775.
  (1E,3E)-4-Hydroxybuta-1,3-diene-1,2,4-tricarboxylate <=> (1E)-4-Oxobut-1-ene-1,2,4-tricarboxylate. (1E)-4-Oxobut-1-ene-1,2,4-tricarboxylate <=> (1E,3E)-4-Hydroxybuta-1,3-diene-1,2,4-tricarboxylate (R07839, EC 5.3.2.8). Catalysed by 4-oxalomesaconate tautomerase: C7W88_02295.
  cis-4-Carboxymethylenebut-2-en-4-olide <=> 2-Maleylacetate. cis-4-Carboxymethylenebut-2-en-4-olide + H2O <=> 2-Maleylacetate (R03893, EC 3.1.1.45). Catalysed by carboxymethylenebutenolidase: C7W88_02970, C7W88_05425.
  Ethanol <=> Acetaldehyde. Ethanol + 2 Ferricytochrome c <=> 2 Ferrocytochrome c + Acetaldehyde + 2 H+ (R05198, EC 1.1.2.8). Catalysed by alcohol dehydrogenase (cytochrome c): C7W88_19435.
  1,2-Dichloroethane <=> 2-Chloroethanol. 1,2-Dichloroethane + H2O <=> 2-Chloroethanol + Hydrochloric acid (R05284, EC 3.8.1.5). Catalysed by haloalkane dehalogenase: C7W88_18270.
  2-Chloroethanol <=> Chloroacetaldehyde. 2-Chloroethanol + 2 Ferricytochrome c <=> Chloroacetaldehyde + 2 Ferrocytochrome c + 2 H+ (R05285, EC 1.1.2.8). Catalysed by alcohol dehydrogenase (cytochrome c): C7W88_19435.
  Chloroacetaldehyde <=> Chloroacetic acid. Chloroacetaldehyde + NAD+ + H2O <=> Chloroacetic acid + NADH + H+ (R05286, EC 1.2.1.3). Catalysed by aldehyde dehydrogenase (NAD+): C7W88_02945, C7W88_09635, C7W88_15340, C7W88_20095.
  Chloroacetic acid <=> Glycolate. Chloroacetic acid + H2O <=> Glycolate + Hydrochloric acid (R05287, EC 3.8.1.2). Catalysed by 2-haloacid dehalogenase: C7W88_10700, C7W88_20045.
  trans-1,3-Dichloropropene <=> trans-3-Chloro-2-propene-1-ol. trans-1,3-Dichloropropene + H2O <=> trans-3-Chloro-2-propene-1-ol + Hydrochloric acid (R05367, EC 3.8.1.5). Catalysed by haloalkane dehalogenase: C7W88_18270.
  trans-3-Chloro-2-propene-1-ol <=> trans-3-Chloroallyl aldehyde. trans-3-Chloro-2-propene-1-ol + NAD+ <=> trans-3-Chloroallyl aldehyde + NADH + H+ (R05233, EC 1.1.1.1). Catalysed by S-(hydroxymethyl)glutathione dehydrogenase / alcohol dehydrogenase: C7W88_01120, C7W88_08600, C7W88_20705.
  trans-3-Chloroallyl aldehyde <=> trans-3-Chloroacrylic acid. trans-3-Chloroallyl aldehyde + H2O <=> trans-3-Chloroacrylic acid + 2 H+ (R05237, EC 1.2.1.3). Catalysed by aldehyde dehydrogenase (NAD+): C7W88_02945, C7W88_09635, C7W88_15340, C7W88_20095.
  cis-1,3-Dichloropropene <=> cis-3-Chloro-2-propene-1-ol. cis-1,3-Dichloropropene + H2O <=> cis-3-Chloro-2-propene-1-ol + Hydrochloric acid (R05368, EC 3.8.1.5). Catalysed by haloalkane dehalogenase: C7W88_18270.
  cis-3-Chloro-2-propene-1-ol <=> cis-3-Chloroallyl aldehyde. cis-3-Chloro-2-propene-1-ol + NAD+ <=> cis-3-Chloroallyl aldehyde + NADH + H+ (R05234, EC 1.1.1.1). Catalysed by S-(hydroxymethyl)glutathione dehydrogenase / alcohol dehydrogenase: C7W88_01120, C7W88_08600, C7W88_20705.
  cis-3-Chloroallyl aldehyde <=> cis-3-Chloroacrylic acid. cis-3-Chloroallyl aldehyde + H2O <=> cis-3-Chloroacrylic acid + 2 H+ (R05238, EC 1.2.1.3). Catalysed by aldehyde dehydrogenase (NAD+): C7W88_02945, C7W88_09635, C7W88_15340, C7W88_20095.
  1,3,4,6-Tetrachloro-1,4-cyclohexadiene <=> 2,4,5-Trichloro-2,5-cyclohexadiene-1-ol. 1,3,4,6-Tetrachloro-1,4-cyclohexadiene + H2O <=> 2,4,5-Trichloro-2,5-cyclohexadiene-1-ol + Hydrochloric acid (R05369, EC 3.8.1.5). Catalysed by haloalkane dehalogenase: C7W88_18270.
  2,4,5-Trichloro-2,5-cyclohexadiene-1-ol <=> 2,5-Dichloro-2,5-cyclohexadiene-1,4-diol. 2,4,5-Trichloro-2,5-cyclohexadiene-1-ol + H2O <=> 2,5-Dichloro-2,5-cyclohexadiene-1,4-diol + Hydrochloric acid (R05370, EC 3.8.1.5). Catalysed by haloalkane dehalogenase: C7W88_18270.
  Phenylacetaldehyde <=> Phenylacetic acid. Phenylacetaldehyde + NAD+ + H2O <=> Phenylacetic acid + NADH + H+ (R02536, EC 1.2.1.39). Catalysed by phenylacetaldehyde dehydrogenase: C7W88_19050, C7W88_19265.
  3-(3-Hydroxyphenyl)propanoic acid <=> 3-(2,3-Dihydroxyphenyl)propanoate. 3-(3-Hydroxyphenyl)propanoic acid + Oxygen + NADH + H+ <=> 3-(2,3-Dihydroxyphenyl)propanoate + H2O + NAD+ (R06786, EC 1.14.13.127). Catalysed by 3-(3-hydroxy-phenyl)propionate hydroxylase: C7W88_19280.
  Phenylpropanoate <=> cis-3-(Carboxy-ethyl)-3,5-cyclo-hexadiene-1,2-diol. Phenylpropanoate + Oxygen + NADH + H+ <=> cis-3-(Carboxy-ethyl)-3,5-cyclo-hexadiene-1,2-diol + NAD+ (R06782, EC 1.14.12.19). Catalysed by 3-phenylpropionate/trans-cinnamate dioxygenase ferredoxin reductase component: C7W88_05020.
  cis-2-Chloro-4-carboxymethylenebut-2-en-1,4-olide <=> 2-Chloromaleylacetate. cis-2-Chloro-4-carboxymethylenebut-2-en-1,4-olide + H2O <=> 2-Chloromaleylacetate (R05511, EC 3.1.1.45). Catalysed by carboxymethylenebutenolidase: C7W88_02970, C7W88_05425.
  trans-4-Carboxymethylenebut-2-en-4-olide <=> 2-Maleylacetate. trans-4-Carboxymethylenebut-2-en-4-olide + H2O <=> 2-Maleylacetate (R06838, EC 3.1.1.45). Catalysed by carboxymethylenebutenolidase: C7W88_02970, C7W88_05425.
  Urea-1-carboxylate <=> CO2. Urea-1-carboxylate + H2O <=> 2 CO2 + 2 Ammonia (R00005, EC 3.5.1.54). Catalysed by allophanate hydrolase: atzF (C7W88_10840).
  D-Mannonate <=> 2-Dehydro-3-deoxy-D-gluconate. D-Mannonate <=> 2-Dehydro-3-deoxy-D-gluconate + H2O (R05606, EC 4.2.1.8). Catalysed by mannonate dehydratase: C7W88_19550.
  (4S,7R)-4-Isopropenyl-7-methyl-2-oxo-oxepanone <=> (3S)-6-Hydroxy-3-isopropenyl-heptanoate. (4S,7R)-4-Isopropenyl-7-methyl-2-oxo-oxepanone + H2O <=> (3S)-6-Hydroxy-3-isopropenyl-heptanoate (R06392, EC 3.1.1.83). Catalysed by epsilon-lactone hydrolase: C7W88_20550.
  Limonene-1,2-epoxide <=> Limonene-1,2-diol. Limonene-1,2-epoxide + H2O <=> Limonene-1,2-diol (R05784, EC 3.3.2.8). Catalysed by limonene-1,2-epoxide hydrolase: C7W88_13130, C7W88_18060.
  2,5-Dichloro-carboxymethylenebut-2-en-4-olide <=> 2,5-Dichloro-4-oxohex-2-enedioate. 2,5-Dichloro-carboxymethylenebut-2-en-4-olide + H2O <=> 2,5-Dichloro-4-oxohex-2-enedioate (R06835, EC 3.1.1.45). Catalysed by carboxymethylenebutenolidase: C7W88_02970, C7W88_05425.
  4'-Hydroxyacetophenone <=> 4-Hydroxyphenyl acetate. 4'-Hydroxyacetophenone + NADPH + H+ + Oxygen <=> 4-Hydroxyphenyl acetate + NADP+ + H2O (R06892, EC 1.14.13.84). Catalysed by 4-hydroxyacetophenone monooxygenase: C7W88_20535.
  4-Hydroxyphenacyl alcohol <=> 4-Hydroxybenzoate. 4-Hydroxyphenacyl alcohol + Oxygen <=> 4-Hydroxybenzoate + Formate (R01305, EC 1.13.11.41). Catalysed by 2,4'-dihydroxyacetophenone dioxygenase: C7W88_12220, C7W88_12225, C7W88_12230.
  1-Hydroxymethylnaphthalene <=> 1-Naphthaldehyde. 1-Hydroxymethylnaphthalene + NAD+ <=> 1-Naphthaldehyde + NADH + H+ (R06917, EC 1.1.1.1). Catalysed by S-(hydroxymethyl)glutathione dehydrogenase / alcohol dehydrogenase: C7W88_01120, C7W88_08600, C7W88_20705.
  (2-Naphthyl)methanol <=> 2-Naphthaldehyde. (2-Naphthyl)methanol + NAD+ <=> 2-Naphthaldehyde + NADH + H+ (R06927, EC 1.1.1.1). Catalysed by S-(hydroxymethyl)glutathione dehydrogenase / alcohol dehydrogenase: C7W88_01120, C7W88_08600, C7W88_20705.
  alpha-Oxo-benzeneacetic acid <=> Benzaldehyde. alpha-Oxo-benzeneacetic acid <=> Benzaldehyde + CO2 (R01764, EC 4.1.1.7). Catalysed by benzoylformate decarboxylase: C7W88_11105.
  beta-1,2,3,4,5,6-Hexachlorocyclohexane <=> beta-2,3,4,5,6-Pentachlorocyclohexanol. beta-1,2,3,4,5,6-Hexachlorocyclohexane + H2O <=> beta-2,3,4,5,6-Pentachlorocyclohexanol + Hydrochloric acid (R07669, EC 3.8.1.5). Catalysed by haloalkane dehalogenase: C7W88_18270.
  beta-2,3,4,5,6-Pentachlorocyclohexanol <=> beta-2,3,5,6-Tetrachloro-1,4-cyclohexanediol. beta-2,3,4,5,6-Pentachlorocyclohexanol + H2O <=> beta-2,3,5,6-Tetrachloro-1,4-cyclohexanediol + Hydrochloric acid (R07670, EC 3.8.1.5). Catalysed by haloalkane dehalogenase: C7W88_18270.
  Thiobenzamide <=> Thiobenzamide S-oxide. Thiobenzamide + Oxygen + NADPH + H+ <=> Thiobenzamide S-oxide + NADP+ + H2O (R07836, EC 1.14.13.-). Catalysed by monooxygenase: C7W88_08410.
  Thiobenzamide S-oxide <=> Thiobenzamide S,S-dioxide. Thiobenzamide S-oxide + NADPH + H+ + Oxygen <=> Thiobenzamide S,S-dioxide + NADP+ + H2O (R07837, EC 1.14.13.-). Catalysed by monooxygenase: C7W88_08410.
  2-Fluorobenzoate <=> 2-Fluorocyclohexadiene-cis,cis-1,2-diol-1-carboxylate. 2-Fluorobenzoate + NADH + H+ + Oxygen <=> 2-Fluorocyclohexadiene-cis,cis-1,2-diol-1-carboxylate + NAD+ (R08100, EC 1.14.12.10). Catalysed by benzoate/toluate 1,2-dioxygenase subunit alpha: C7W88_11110.
  2-Fluorobenzoate <=> 6-Fluorocyclohexadiene-cis,cis-1,2-diol-1-carboxylate. 2-Fluorobenzoate + NADH + H+ + Oxygen <=> 6-Fluorocyclohexadiene-cis,cis-1,2-diol-1-carboxylate + NAD+ (R08101, EC 1.14.12.10). Catalysed by benzoate/toluate 1,2-dioxygenase subunit alpha: C7W88_11110.
  5-Fluoromuconolactone <=> 2-Maleylacetate. 5-Fluoromuconolactone + H2O <=> 2-Maleylacetate + Hydrofluoric acid (R08120, EC 3.1.1.45). Catalysed by carboxymethylenebutenolidase: C7W88_02970, C7W88_05425.
  4-Fluoromuconolactone <=> 2-Maleylacetate. 4-Fluoromuconolactone + H2O <=> 2-Maleylacetate + Hydrofluoric acid (R08121, EC 3.1.1.45). Catalysed by carboxymethylenebutenolidase: C7W88_02970, C7W88_05425.
  3-Fluorobenzoate <=> 3-Fluorocyclohexadiene-cis,cis-1,2-diol-1-carboxylate. 3-Fluorobenzoate + NADH + Oxygen + H+ <=> 3-Fluorocyclohexadiene-cis,cis-1,2-diol-1-carboxylate + NAD+ (R08108, EC 1.14.12.10). Catalysed by benzoate/toluate 1,2-dioxygenase subunit alpha: C7W88_11110.
  3-Fluorobenzoate <=> 5-Fluorocyclohexadiene-cis,cis-1,2-diol-1-carboxylate. 3-Fluorobenzoate + NADH + H+ + Oxygen <=> 5-Fluorocyclohexadiene-cis,cis-1,2-diol-1-carboxylate + NAD+ (R08109, EC 1.14.12.10). Catalysed by benzoate/toluate 1,2-dioxygenase subunit alpha: C7W88_11110.
  4-Fluorobenzoate <=> 4-Fluorocyclohexadiene-cis,cis-1,2-diol-1-carboxylate. 4-Fluorobenzoate + NADH + H+ + Oxygen <=> 4-Fluorocyclohexadiene-cis,cis-1,2-diol-1-carboxylate + NAD+ (R08110, EC 1.14.12.10). Catalysed by benzoate/toluate 1,2-dioxygenase subunit alpha: C7W88_11110.
  L-Fucose <=> L-Fucono-1,5-lactone. L-Fucose + NAD+ <=> L-Fucono-1,5-lactone + NADH + H+ (R08926, EC 1.1.1.122). Catalysed by D-threo-aldose 1-dehydrogenase: C7W88_09355.
  2,3,5-Trichlorodienelactone <=> 2,3,5-Trichloromaleylacetate. 2,3,5-Trichlorodienelactone + H2O <=> 2,3,5-Trichloromaleylacetate (R09136, EC 3.1.1.45). Catalysed by carboxymethylenebutenolidase: C7W88_02970, C7W88_05425.
  3-Chloro-2-methyldienelactone <=> 3-Chloro-2-methylmaleylacetate. 3-Chloro-2-methyldienelactone + H2O <=> 3-Chloro-2-methylmaleylacetate (R09220, EC 3.1.1.45). Catalysed by carboxymethylenebutenolidase: C7W88_02970, C7W88_05425.
  2-Chloro-5-methyl-cis-dienelactone <=> 2-Chloro-5-methylmaleylacetate. 2-Chloro-5-methyl-cis-dienelactone + H2O <=> 2-Chloro-5-methylmaleylacetate (R09222, EC 3.1.1.45). Catalysed by carboxymethylenebutenolidase: C7W88_02970, C7W88_05425.
  Syringic acid <=> 3-O-Methylgallate. Syringic acid + Tetrahydrofolate <=> 3-O-Methylgallate + 5-Methyltetrahydrofolate (R09270, EC 2.1.1.-). Catalysed by syringate O-demethylase: C7W88_15035.
  3-O-Methylgallate <=> 2-Pyrone-4,6-dicarboxylate. 3-O-Methylgallate + Oxygen <=> 2-Pyrone-4,6-dicarboxylate + Methanol (R04280, EC 1.13.11.8). Catalysed by protocatechuate 4,5-dioxygenase, alpha chain: ligA, C7W88_08695; protocatechuate 4,5-dioxygenase, beta chain: C7W88_02265, C7W88_08690.
  3-O-Methylgallate <=> Gallate. 3-O-Methylgallate + Tetrahydrofolate <=> Gallate + 5-Methyltetrahydrofolate (R09271, EC 2.1.1.341). Catalysed by vanillate/3-O-methylgallate O-demethylase: C7W88_07710.
  Gallate <=> (1E)-4-Oxobut-1-ene-1,2,4-tricarboxylate. Gallate + Oxygen <=> (1E)-4-Oxobut-1-ene-1,2,4-tricarboxylate (R09565, EC 1.13.11.8). Catalysed by protocatechuate 4,5-dioxygenase, alpha chain: ligA, C7W88_08695; protocatechuate 4,5-dioxygenase, beta chain: C7W88_02265, C7W88_08690.
  3-O-Methylgallate <=> 4-Carboxy-2-hydroxy-6-methoxy-6-oxohexa-2,4-dienoate. 3-O-Methylgallate + Oxygen <=> 4-Carboxy-2-hydroxy-6-methoxy-6-oxohexa-2,4-dienoate (R09272, EC 1.13.11.8). Catalysed by protocatechuate 4,5-dioxygenase, alpha chain: ligA, C7W88_08695; protocatechuate 4,5-dioxygenase, beta chain: C7W88_02265, C7W88_08690.
  (4S)-Limonene-1,2-epoxide <=> (1R,2R,4S)-Limonene-1,2-diol. (4S)-Limonene-1,2-epoxide + H2O <=> (1R,2R,4S)-Limonene-1,2-diol (R09387, EC 3.3.2.8). Catalysed by limonene-1,2-epoxide hydrolase: C7W88_13130, C7W88_18060.
  Epiandrosterone <=> 5alpha-Androstane-3,17-dione. Epiandrosterone + NAD+ <=> 5alpha-Androstane-3,17-dione + NADH + H+ (R09956, EC 1.1.1.51). Catalysed by 3(or 17)beta-hydroxysteroid dehydrogenase: C7W88_19500, C7W88_19950.
  5alpha-Androstane-3,17-dione <=> Androstenedione. 5alpha-Androstane-3,17-dione + Acceptor <=> Androstenedione + Reduced acceptor (R01834, EC 1.3.99.5). Catalysed by 3-oxo-5alpha-steroid 4-dehydrogenase: C7W88_20740.
  Dehydroepiandrosterone <=> 5-Androstene-3,17-dione. Dehydroepiandrosterone + NAD+ <=> 5-Androstene-3,17-dione + NADH + H+ (R09957, EC 1.1.1.51). Catalysed by 3(or 17)beta-hydroxysteroid dehydrogenase: C7W88_19500, C7W88_19950.
  5-Androstene-3,17-dione <=> Androstenedione (R09955, EC 5.3.3.1). Catalysed by steroid Delta-isomerase: C7W88_20825, C7W88_20845.
  Methanesulfonic acid <=> Sulfite. Methanesulfonic acid + Reduced FMN + Oxygen <=> FMN + Sulfite + H2O + Formaldehyde (R10206, EC 1.14.14.34, 1.14.14.5). Catalysed by alkanesulfonate monooxygenase: C7W88_19255.
  2,4-Dimethylphenol <=> 4-Hydroxy-3-methylbenzaldehyde. 2,4-Dimethylphenol + 4 Oxidized azurin + H2O <=> 4-Hydroxy-3-methylbenzaldehyde + 4 Reduced azurin + 4 H+ (R11194, EC 1.17.9.1). Catalysed by 4-cresol dehydrogenase (hydroxylating) flavoprotein subunit: C7W88_02235, C7W88_07630, C7W88_19365.
  (3aS,4S,5R,7aS)-5-Hydroxy-7a-methyl-1-oxooctahydro-1H-indene-4-carboxyl-CoA <=> (7aS)-7a-Methyl-1,5-dioxo-2,3,5,6,7,7a-hexahydro-1H-indene-4-carboxyl-CoA (R13480). Catalysed by acyl-CoA dehydrogenase: C7W88_20770.
  Carboxyguanidine <=> Urea-1-carboxylate. Carboxyguanidine + H2O <=> Urea-1-carboxylate + Ammonia (R13628, EC 3.5.1.140). Catalysed by carboxyguanidine deiminase: C7W88_10850.

Other genes on the map:
  C7W88_13560: carnitine dehydratase [K01796; EC 5.1.99.4]
  C7W88_15990: carnitine dehydratase [K01796; EC 5.1.99.4]
  C7W88_16055: carnitine dehydratase [K01796; EC 5.1.99.4]
  C7W88_11060: p-hydroxycinnamoyl CoA hydratase/lyase [K18383; EC 4.1.2.61]

This pathway is Microbial metabolism in diverse environments - Novosphingobium sp. THN1.
KEGG pathway not01120

Modules complete in this genome:
  Pentose phosphate pathway, non-oxidative phase, fructose-6P => ribose-5P (M00007)
  Entner-Doudoroff pathway, glucose-6P => glyceraldehyde-3P + pyruvate (M00008)
  Assimilatory nitrate reduction, nitrate => ammonia (M00531)
  CAM (Crassulacean acid metabolism), dark (M00168)
  CAM (Crassulacean acid metabolism), light (M00169)

Related pathways:
  Glycolysis / Gluconeogenesis; Citrate cycle (TCA cycle); Pentose phosphate pathway; Fructose and mannose metabolism; Ascorbate and aldarate metabolism; Purine metabolism; Glycine, serine and threonine metabolism; Lysine biosynthesis; Lysine degradation; Tyrosine metabolism; Phenylalanine metabolism; Chlorocyclohexane and chlorobenzene degradation; Benzoate degradation; Bisphenol degradation; Fluorobenzoate degradation; Inositol phosphate metabolism; Pyruvate metabolism; Dioxin degradation; Xylene degradation; Toluene degradation; Chloroalkane and chloroalkene degradation; Naphthalene degradation; Aminobenzoate degradation; Glyoxylate and dicarboxylate metabolism; Nitrotoluene degradation; Styrene degradation; Methane metabolism; Carbon fixation by Calvin cycle; Other carbon fixation pathways; Vitamin B6 metabolism; Nicotinate and nicotinamide metabolism; Limonene degradation; Pinene, camphor and geraniol degradation; Nitrogen metabolism; Sulfur metabolism; Caprolactam degradation; Steroid degradation
